One subsystem of Diaphorobacter-nitroreducens (paromita98/RECONSTRUCTION-OF-GENOME-SCALE-METABOLIC-MODEL), a genome-scale metabolic model of Diaphorobacter nitroreducens: 113 reactions and 23 genes.

reaction | equation | compartment | EC | gene rule | PMID
Succinyl-CoA:acetyl-CoA C-acyltransferase | CoA + 3-Oxoadipyl-CoA → Acetyl-CoA + Succinyl-CoA | cytosol | 2.3.1.9, 2.3.1.16 | NZ_CP016278_1_1199735_1200904 or NZ_CP016278_1_824498_825670 | -
Acetyl-CoA:acetyl-CoA C-acetyltransferase | 2 Acetyl-CoA ⇌ CoA + Acetoacetyl-CoA | cytosol | 2.3.1.9 | NZ_CP016278_1_1199726_1200907 or NZ_CP016278_1_1257000_1255831 or NZ_CP016278_1_2636002_2634809 or NZ_CP016278_1_3091537_3090332 or NZ_CP016278_1_3112547_3111384 or NZ_CP016278_1_3206280_3207449 or NZ_CP016278_1_3730617_3731780 or NZ_CP016278_1_3777578_3778768 or NZ_CP016278_1_3934413_3935609 or NZ_CP016278_1_685629_686795 or NZ_CP016278_1_824498_825670 | -
(S)-3-Hydroxybutanoyl-CoA:NAD+ oxidoreductase | NAD + (S)-3-Hydroxybutyryl-CoA ⇌ H+ + NADH + Acetoacetyl-CoA | cytosol | 1.1.1.35 | NZ_CP016278_1_3775333_3777411 or NZ_CP016278_1_683472_685577 | -
acetyl-CoA:propanoyl-CoA 2-C-acetyltransferase | Acetyl-CoA + Propionyl-CoA ⇌ CoA + 2-Methylacetoacetyl-CoA | cytosol | 2.3.1.9, 2.3.1.16 | NZ_CP016278_1_1199735_1200904 or NZ_CP016278_1_824498_825670 | -
butanoyl-CoA:acetyl-CoA C-butanoyltransferase | Acetyl-CoA + Butyryl-CoA ⇌ CoA + 3-Oxohexanoyl-CoA | cytosol | 2.3.1.9, 2.3.1.16 | NZ_CP016278_1_1199735_1200904 or NZ_CP016278_1_824498_825670 | -
(S)-Hydroxyhexanoyl-CoA:NAD+ oxidoreductase | NAD + (S)-Hydroxyhexanoyl-CoA ⇌ H+ + NADH + 3-Oxohexanoyl-CoA | cytosol | 1.1.1.35 | NZ_CP016278_1_3775333_3777411 or NZ_CP016278_1_683472_685577 | -
Octanoyl-CoA:acetyl-CoA C-acyltransferase | Acetyl-CoA + Octanoyl-CoA ⇌ CoA + 3-Oxodecanoyl-CoA | cytosol | 2.3.1.9, 2.3.1.16 | NZ_CP016278_1_1199735_1200904 or NZ_CP016278_1_824498_825670 | -
(S)-Hydroxydecanoyl-CoA:NAD+ oxidoreductase | NAD + (S)-Hydroxydecanoyl-CoA ⇌ H+ + NADH + 3-Oxodecanoyl-CoA | cytosol | 1.1.1.35 | NZ_CP016278_1_3775333_3777411 or NZ_CP016278_1_683472_685577 | -
myristoyl-CoA:acetylCoA C-myristoyltransferase | Acetyl-CoA + Myristoyl-CoA ⇌ CoA + 3-Oxopalmitoyl-CoA | cytosol | 2.3.1.9, 2.3.1.16 | NZ_CP016278_1_1199735_1200904 or NZ_CP016278_1_824498_825670 | -
(S)-3-Hydroxyhexadecanoyl-CoA:NAD+ oxidoreductase | NAD + (S)-3-Hydroxyhexadecanoyl-CoA ⇌ H+ + NADH + 3-Oxopalmitoyl-CoA | cytosol | 1.1.1.35 | NZ_CP016278_1_3775333_3777411 or NZ_CP016278_1_683472_685577 | -
Decanoyl-CoA:acetyl-CoA C-acyltransferase | Acetyl-CoA + Decanoyl-CoA ⇌ CoA + 3-Oxododecanoyl-CoA | cytosol | 2.3.1.9, 2.3.1.16 | NZ_CP016278_1_1199735_1200904 or NZ_CP016278_1_824498_825670 | -
(S)-3-Hydroxydodecanoyl-CoA:NAD+ oxidoreductase | NAD + (S)-3-Hydroxydodecanoyl-CoA ⇌ H+ + NADH + 3-Oxododecanoyl-CoA | cytosol | 1.1.1.35 | NZ_CP016278_1_3775333_3777411 or NZ_CP016278_1_683472_685577 | -
Hexanoyl-CoA:acetyl-CoA C-acyltransferase | Acetyl-CoA + Hexanoyl-CoA ⇌ CoA + 3-Oxooctanoyl-CoA | cytosol | 2.3.1.9, 2.3.1.16 | NZ_CP016278_1_1199735_1200904 or NZ_CP016278_1_824498_825670 | -
(S)-Hydroxyoctanoyl-CoA:NAD+ oxidoreductase | NAD + (S)-Hydroxyoctanoyl-CoA ⇌ H+ + NADH + 3-Oxooctanoyl-CoA | cytosol | 1.1.1.35 | NZ_CP016278_1_3775333_3777411 or NZ_CP016278_1_683472_685577 | -
rxn03796 | CoA + Benzoyl acetyl-CoA ⇌ H+ + Acetyl-CoA + Benzoyl-CoA | cytosol | 2.3.1.9, 2.3.1.16 | NZ_CP016278_1_1199735_1200904 or NZ_CP016278_1_824498_825670 | -
Acyl-CoA:acetyl-CoA C-acyltransferase | Acetyl-CoA + Acyl-CoA ⇌ CoA + 3-Oxoacyl-CoA | cytosol | 2.3.1.9, 2.3.1.16 | NZ_CP016278_1_1199735_1200904 or NZ_CP016278_1_824498_825670 | -
(3S)-3-Hydroxyacyl-CoA:NAD+ oxidoreductase | NAD + (S)-3-Hydroxyacyl-CoA ⇌ H+ + NADH + 3-Oxoacyl-CoA | cytosol | 1.1.1.35 | NZ_CP016278_1_3775333_3777411 or NZ_CP016278_1_683472_685577 | -
Lauroyl-CoA:acetyl-CoA C-acyltransferase | Acetyl-CoA + Lauroyl-CoA ⇌ CoA + 3-Oxotetradecanoyl-CoA | cytosol | 2.3.1.9, 2.3.1.16 | NZ_CP016278_1_1199735_1200904 or NZ_CP016278_1_824498_825670 | -
(S)-3-Hydroxytetradecanoyl-CoA:NAD+ oxidoreductase | H+ + NADH + 3-Oxotetradecanoyl-CoA → NAD + (S)-3-Hydroxytetradecanoyl-CoA | cytosol | 1.1.1.35 | NZ_CP016278_1_3775333_3777411 or NZ_CP016278_1_683472_685577 | -
(S)-3-Hydroxytetradecanoyl-CoA hydro-lyase | (S)-3-Hydroxytetradecanoyl-CoA ⇌ H2O + (2E)-Tetradecenoyl-CoA | cytosol | 4.2.1.17 | NZ_CP016278_1_3775399_3777378 or NZ_CP016278_1_683529_685577 | -
Tetradecanoyl-CoA:(acceptor) 2,3-oxidoreductase | H+ + FAD + Myristoyl-CoA ⇌ FADH2 + (2E)-Tetradecenoyl-CoA | cytosol | 1.3.8.8 | NZ_CP016278_1_2640810_2639023 or NZ_CP016278_1_488880_490616 or NZ_CP016278_1_688460_690325 | -
rxn07681 | Acetyl-CoA + OPC6-CoA ⇌ CoA + 3-Oxo-OPC8-CoA | cytosol | 2.3.1.9, 2.3.1.16 | NZ_CP016278_1_1199735_1200904 or NZ_CP016278_1_824498_825670 | -
rxn07680 | NAD + 3-Hydroxy-OPC8-CoA ⇌ H+ + NADH + 3-Oxo-OPC8-CoA | cytosol | 1.1.1.35 | NZ_CP016278_1_3775333_3777411 or NZ_CP016278_1_683472_685577 | -
rxn07685 | Acetyl-CoA + OPC4-CoA ⇌ CoA + 3-Oxo-OPC6-CoA | cytosol | 2.3.1.9, 2.3.1.16 | NZ_CP016278_1_1199735_1200904 or NZ_CP016278_1_824498_825670 | -
rxn07684 | NAD + 3-Hydroxy-OPC6-CoA ⇌ H+ + NADH + 3-Oxo-OPC6-CoA | cytosol | 1.1.1.35 | NZ_CP016278_1_3775333_3777411 or NZ_CP016278_1_683472_685577 | -
rxn07689 | Acetyl-CoA + (+)-7-Isojasmonic acid CoA ⇌ CoA + 3-Oxo-OPC4-CoA | cytosol | 2.3.1.9, 2.3.1.16 | NZ_CP016278_1_1199735_1200904 or NZ_CP016278_1_824498_825670 | -
rxn07688 | NAD + 3-Hydroxy-OPC4-CoA ⇌ H+ + NADH + 3-Oxo-OPC4-CoA | cytosol | 1.1.1.35 | NZ_CP016278_1_3775333_3777411 or NZ_CP016278_1_683472_685577 | -
rxn07727 | Acetyl-CoA + (4Z,7Z,10Z,13Z,16Z,19Z)-Docosahexaenoyl-CoA ⇌ CoA + (6Z,9Z,12Z,15Z,18Z,21Z)-3-Oxotetracosahexa-6,9,12,15,18,21-enoyl-CoA | cytosol | 2.3.1.9, 2.3.1.16 | NZ_CP016278_1_1199735_1200904 or NZ_CP016278_1_824498_825670 | -
rxn07726 | NAD + (6Z,9Z,12Z,15Z,18Z,21Z)-3-Hydroxytetracosahexa-6,9,12,15,18,21- enoyl-CoA ⇌ H+ + NADH + (6Z,9Z,12Z,15Z,18Z,21Z)-3-Oxotetracosahexa-6,9,12,15,18,21-enoyl-CoA | cytosol | 1.1.1.35, 1.1.1.211 | NZ_CP016278_1_3775399_3777378 or NZ_CP016278_1_683472_685463 | -
rxn07743 | Acetyl-CoA + (4Z,7Z,10Z,13Z,16Z)-Docosapentaenoyl-CoA ⇌ CoA + (6Z,9Z,12Z,15Z,18Z)-3-Oxotetracosapenta-6,9,12,15,18-enoyl-CoA | cytosol | 2.3.1.9, 2.3.1.16 | NZ_CP016278_1_1199735_1200904 or NZ_CP016278_1_824498_825670 | -
rxn07742 | NAD + (6Z,9Z,12Z,15Z,18Z)-3-Hydroxytetracosapenta-6,9,12,15,18-enoyl-CoA ⇌ H+ + NADH + (6Z,9Z,12Z,15Z,18Z)-3-Oxotetracosapenta-6,9,12,15,18-enoyl-CoA | cytosol | 1.1.1.35, 1.1.1.211 | NZ_CP016278_1_3775399_3777378 or NZ_CP016278_1_683472_685463 | -
7-methyl-3-oxo-6-octenoyl-CoA:acetyl-CoA C-acyltransferase | CoA + 7-Methyl-3-oxo-6-octenoyl-CoA ⇌ Acetyl-CoA + 5-Methylhex-4-enoyl-CoA | cytosol | 2.3.1.9, 2.3.1.16 | NZ_CP016278_1_1199735_1200904 or NZ_CP016278_1_824498_825670 | -
3-methylcrotonyl-CoA:acetyl-CoA C-acyltransferase | CoA + 5-Methyl-3-oxo-4-hexenoyl-CoA ⇌ H+ + Acetyl-CoA + Dimethylacryloyl-CoA | cytosol | 2.3.1.9, 2.3.1.16 | NZ_CP016278_1_1199735_1200904 or NZ_CP016278_1_824498_825670 | -
3-Hydroxyisopentyl-CoA hydro-lyase | 3-Hydroxyisovaleryl-CoA ⇌ H2O + H+ + Dimethylacryloyl-CoA | cytosol | 4.2.1.17 | NZ_CP016278_1_3775399_3777378 or NZ_CP016278_1_683529_685577 | -
Butanoate:CoA ligase (AMP-forming) | ATP + CoA + Butyrate → PPi + H+ + AMP + Butyryl-CoA | cytosol | 6.2.1.3 | NZ_CP016278_1_2692444_2694141 or NZ_CP016278_1_3506630_3508318 | -
Palmitate:CoA ligase (AMP-forming) | ATP + CoA + Palmitate → PPi + H+ + AMP + Palmitoyl-CoA | cytosol | 6.2.1.3 | NZ_CP016278_1_2692444_2694141 or NZ_CP016278_1_3506630_3508318 | -
Palmitoyl-CoA:oxygen 2-oxidoreductase | H+ + FAD + Palmitoyl-CoA → FADH2 + (2E)-Hexadecenoyl-CoA | cytosol | 1.3.8.8 | NZ_CP016278_1_2640810_2639023 or NZ_CP016278_1_488880_490616 or NZ_CP016278_1_688460_690325 | -
(S)-3-Hydroxyhexadecanoyl-CoA hydro-lyase | (S)-3-Hydroxyhexadecanoyl-CoA ⇌ H2O + (2E)-Hexadecenoyl-CoA | cytosol | 4.2.1.17 | NZ_CP016278_1_3775399_3777378 or NZ_CP016278_1_683529_685577 | -
2-Methylpropanoyl-CoA:oxygen 2,3-oxidoreductase | O2 + 2 Isobutyryl-CoA → 2 H2O + 2 Methacrylyl-CoA | cytosol | 1.3.8.1 | NZ_CP016278_1_2640810_2639023 or NZ_CP016278_1_488880_490616 or NZ_CP016278_1_688460_690325 | -
(S)-3-Hydroxyisobutyryl-CoA hydro-lyase | H2O + Methacrylyl-CoA ⇌ (S)-3-Hydroxyisobutyryl-CoA | cytosol | 4.2.1.17 | NZ_CP016278_1_3775399_3777378 or NZ_CP016278_1_683529_685577 | -
Enoyl-CoA hydratase | H2O + H+ + Methacrylyl-CoA ⇌ 3-Hydroxyisobutyryl-CoA | cytosol | 4.2.1.17 | NZ_CP016278_1_3775399_3777378 or NZ_CP016278_1_683529_685577 | -
(S)-3-Hydroxybutanoyl-CoA hydro-lyase | (S)-3-Hydroxybutyryl-CoA ⇌ H2O + Crotonyl-CoA | cytosol | 4.2.1.150 | - | -
Butanoyl-CoA:oxygen 2-oxidoreductase | Crotonyl-CoA + FADH2 → H+ + FAD + Butyryl-CoA | cytosol | 1.3.8.1 | NZ_CP016278_1_2640810_2639023 or NZ_CP016278_1_488880_490616 or NZ_CP016278_1_688460_690325 | -
(3R)-3-Hydroxybutanoyl-CoA hydro-lyase | (R)-3-Hydroxybutanoyl-CoA ⇌ H2O + Crotonyl-CoA | cytosol | 4.2.1.150 | - | -
rxn03874 | H2O + H+ + Crotonyl-CoA ⇌ 3-Hydroxybutanoyl-CoA | cytosol | 4.2.1.150 | - | -
3-Hydroxypropionyl-CoA hydro-lyase | 3-Hydroxypropanoyl-CoA ⇌ H2O + Acrylyl-CoA | cytosol | 4.2.1.17 | NZ_CP016278_1_3775399_3777378 or NZ_CP016278_1_683529_685577 | -
(S)-2-methylbutanoyl-CoA:oxygen 2,3-oxidoreductase | O2 + 2 2-Methylbutyryl-CoA → 2 H2O + 2 Tiglyl-CoA | cytosol | 1.3.8.1 | NZ_CP016278_1_2640810_2639023 or NZ_CP016278_1_488880_490616 or NZ_CP016278_1_688460_690325 | -
(2S,3S)-3-Hydroxy-2-methylbutanoyl-CoA hydro-liase | 2-methyl-3-hydroxy-butyryl-CoA ⇌ H2O + Tiglyl-CoA | cytosol | 4.2.1.17 | NZ_CP016278_1_3775399_3777378 or NZ_CP016278_1_683529_685577 | -
Enoyl-CoA-hydratase-1 | H2O + H+ + Tiglyl-CoA ⇌ 3-Hydroxy-2-methyl-butyryl-CoA | cytosol | 4.2.1.17 | NZ_CP016278_1_3775399_3777378 or NZ_CP016278_1_683529_685577 | -
3-cis-Dodecenoyl-CoA delta3-cis-delta2-trans-isomerase | (3Z)-Dodecenoyl-CoA ⇌ H+ + (2E)-Dodecenoyl-CoA | cytosol | 5.3.3.8 | NZ_CP016278_1_3775399_3777378 or NZ_CP016278_1_683529_685577 | -
Lauroyl-CoA:(acceptor) 2,3-oxidoreductase | H+ + FAD + Lauroyl-CoA ⇌ FADH2 + (2E)-Dodecenoyl-CoA | cytosol | 1.3.8.8 | NZ_CP016278_1_2640810_2639023 or NZ_CP016278_1_488880_490616 or NZ_CP016278_1_688460_690325 | -
(S)-3-Hydroxydodecanoyl-CoA hydro-lyase | (S)-3-Hydroxydodecanoyl-CoA ⇌ H2O + (2E)-Dodecenoyl-CoA | cytosol | 4.2.1.17 | NZ_CP016278_1_3775399_3777378 or NZ_CP016278_1_683529_685577 | -
(S)-Hydroxydecanoyl-CoA hydro-lyase | (S)-Hydroxydecanoyl-CoA ⇌ H2O + (2E)-Decenoyl-CoA | cytosol | 4.2.1.17 | NZ_CP016278_1_3775399_3777378 or NZ_CP016278_1_683529_685577 | -
Decanoyl-CoA:(acceptor) 2,3-oxidoreductase | H+ + FAD + Decanoyl-CoA ⇌ FADH2 + (2E)-Decenoyl-CoA | cytosol | 1.3.8.8 | NZ_CP016278_1_2640810_2639023 or NZ_CP016278_1_488880_490616 or NZ_CP016278_1_688460_690325 | -
(S)-Hydroxyoctanoyl-CoA hydro-lyase | (S)-Hydroxyoctanoyl-CoA ⇌ H2O + (2E)-Octenoyl-CoA | cytosol | 4.2.1.17 | NZ_CP016278_1_3775399_3777378 or NZ_CP016278_1_683529_685577 | -
Octanoyl-CoA:oxygen 2-oxidoreductase | H+ + FAD + Octanoyl-CoA ⇌ FADH2 + (2E)-Octenoyl-CoA | cytosol | 1.3.8.8 | NZ_CP016278_1_2640810_2639023 or NZ_CP016278_1_488880_490616 or NZ_CP016278_1_688460_690325 | -
(S)-Hydroxyhexanoyl-CoA hydro-lyase | (S)-Hydroxyhexanoyl-CoA ⇌ H2O + (2E)-Hexenoyl-CoA | cytosol | 4.2.1.17 | NZ_CP016278_1_3775399_3777378 or NZ_CP016278_1_683529_685577 | -
Hexanoyl-CoA:(acceptor) 2,3-oxidoreductase | H+ + FAD + Hexanoyl-CoA ⇌ FADH2 + (2E)-Hexenoyl-CoA | cytosol | 1.3.8.8 | NZ_CP016278_1_2640810_2639023 or NZ_CP016278_1_488880_490616 or NZ_CP016278_1_688460_690325 | -
cis,cis-3,6-Dodecadienoyl-CoA delta3-cis-delta2-trans-isomerase | cis,cis-3,6-Dodecadienoyl-CoA ⇌ trans,cis-Lauro-2,6-dienoyl-CoA | cytosol | 5.3.3.8 | NZ_CP016278_1_3775399_3777378 or NZ_CP016278_1_683529_685577 | -
3alpha,7alpha,24-trihydroxy-5beta-cholestanoyl-CoA:NAD+ oxidoreductase | NAD + 3alpha,7alpha,24-Trihydroxy-5beta-cholestanoyl-CoA ⇌ H+ + NADH + 3alpha,7alpha-Dihydroxy-5beta-24-oxocholestanoyl-CoA | cytosol | 1.1.1.35 | NZ_CP016278_1_3775333_3777411 or NZ_CP016278_1_683472_685577 | -
acetyl-CoA C-acyltransferase, putative / 3-ketoacyl-CoA thiolase, putative | CoA + 3alpha,7alpha-Dihydroxy-5beta-24-oxocholestanoyl-CoA → Propionyl-CoA + Chenodeoxyglycocholoyl-CoA | cytosol | 2.3.1.9, 2.3.1.16 | NZ_CP016278_1_1199735_1200904 or NZ_CP016278_1_824498_825670 | -
3alpha,7alpha,12alpha,24-tetrahydroxy-5beta-cholestanoyl-CoA:NAD+ oxidoreductase | NAD + 3alpha,7alpha,12alpha,24-Tetrahydroxy-5beta-cholestanoyl-CoA ⇌ H+ + NADH + 3alpha,7alpha,12alpha-Trihydroxy-5beta-24-oxocholestanoyl-CoA | cytosol | 1.1.1.35 | NZ_CP016278_1_3775333_3777411 or NZ_CP016278_1_683472_685577 | -
3alpha,7alpha,12alpha,24-tetrahydroxy-5beta-cholestanoyl-CoA:NAD+ oxidoreductase | NAD + (24R,25R)-3alpha,7alpha,12alpha,24-Tetrahydroxy-5beta-cholestan-26- oyl-CoA ⇌ H+ + NADH + 3alpha,7alpha,12alpha-Trihydroxy-5beta-24-oxocholestanoyl-CoA | cytosol | 1.1.1.35 | NZ_CP016278_1_3775333_3777411 or NZ_CP016278_1_683472_685577 | -
(3S)-3-Hydroxyacyl-CoA:NAD+ oxidoreductase | NAD + (Hydroxymethylphenyl)succinyl-CoA ⇌ H+ + NADH + Benzoylsuccinyl-CoA | cytosol | 1.1.1.35 | NZ_CP016278_1_3775333_3777411 or NZ_CP016278_1_683472_685577 | -
cis-2-Methyl-5-isopropylhexa-2,5-dienoyl-CoA hydro-lyase | H2O + cis-2-Methyl-5-isopropylhexa-2,5-dienoyl-CoA ⇌ 3-Hydroxy-2,6-dimethyl-5-methylene-heptanoyl-CoA | cytosol | 4.2.1.17 | NZ_CP016278_1_3775399_3777378 or NZ_CP016278_1_683529_685577 | -
trans-2-Methyl-5-isopropylhexa-2,5-dienoyl-CoA hydro-lyase | H2O + trans-2-Methyl-5-isopropylhexa-2,5-dienoyl-CoA ⇌ 3-Hydroxy-2,6-dimethyl-5-methylene-heptanoyl-CoA | cytosol | 4.2.1.17 | NZ_CP016278_1_3775399_3777378 or NZ_CP016278_1_683529_685577 | -
(S)-3-hydroxyacyl-CoA:NAD+ oxidoreductase | H+ + NADH + 3-Oxoadipyl-CoA → NAD + (3S)-3-Hydroxyadipyl-CoA | cytosol | 1.1.1.35 | NZ_CP016278_1_3775333_3777411 or NZ_CP016278_1_683472_685577 | -
(3S)-3-hydroxyacyl-CoA hydro-lyase | H2O + 5-Carboxy-2-pentenoyl-CoA ⇌ H+ + (3S)-3-Hydroxyadipyl-CoA | cytosol | 4.2.1.17 | NZ_CP016278_1_3775399_3777378 or NZ_CP016278_1_683529_685577 | -
FACOAL140(ISO) | ATP + CoA + fa1 → PPi + AMP + fa1coa | cytosol | 6.2.1.3 | NZ_CP016278_1_2692444_2694141 or NZ_CP016278_1_3506630_3508318 | -
FACOAL150(anteiso) | ATP + CoA + fa4 → PPi + AMP + fa4coa | cytosol | 6.2.1.3 | NZ_CP016278_1_2692444_2694141 or NZ_CP016278_1_3506630_3508318 | -
FACOAL150(ISO) | ATP + CoA + fa3 → PPi + AMP + fa3coa | cytosol | 6.2.1.3 | NZ_CP016278_1_2692444_2694141 or NZ_CP016278_1_3506630_3508318 | -
FACOAL160(ISO) | ATP + CoA + fa6 → PPi + AMP + fa6coa | cytosol | 6.2.1.3 | NZ_CP016278_1_2692444_2694141 or NZ_CP016278_1_3506630_3508318 | -
FACOAL170(anteiso) | ATP + CoA + fa12 → PPi + AMP + fa12coa | cytosol | 6.2.1.3 | NZ_CP016278_1_2692444_2694141 or NZ_CP016278_1_3506630_3508318 | -
FACOAL170(ISO) | ATP + CoA + fa11 → PPi + AMP + fa11coa | cytosol | 6.2.1.3 | NZ_CP016278_1_2692444_2694141 or NZ_CP016278_1_3506630_3508318 | -
acyl-coenzyme A ligase | ATP + CoA + Myristic acid → PPi + H+ + AMP + Myristoyl-CoA | cytosol | 6.2.1.3 | NZ_CP016278_1_2692444_2694141 or NZ_CP016278_1_3506630_3508318 | -
(3S)-3-Hydroxyacyl-CoA hydro-lyase | (S)-3-Hydroxyacyl-CoA ⇌ H2O + trans-2-Enoyl-CoA | cytosol | 4.2.1.17 | NZ_CP016278_1_3775399_3777378 or NZ_CP016278_1_683529_685577 | -
(3R)-3-Hydroxyacyl-CoA hydro-lyase | (R)-3-Hydroxyacyl-CoA ⇌ H2O + cis-2,3-Dehydroacyl-CoA | cytosol | 4.2.1.17 | NZ_CP016278_1_3775399_3777378 or NZ_CP016278_1_683529_685577 | -
rxn07679 | 3-Hydroxy-OPC8-CoA ⇌ H2O + trans-2-Enoyl-OPC8-CoA | cytosol | 4.2.1.17 | NZ_CP016278_1_3775399_3777378 or NZ_CP016278_1_683529_685577 | -
rxn07683 | 3-Hydroxy-OPC6-CoA ⇌ H2O + trans-2-Enoyl-OPC6-CoA | cytosol | 4.2.1.17 | NZ_CP016278_1_3775399_3777378 or NZ_CP016278_1_683529_685577 | -
rxn07687 | 3-Hydroxy-OPC4-CoA ⇌ H2O + trans-2-Enoyl-OPC4-CoA | cytosol | 4.2.1.17 | NZ_CP016278_1_3775399_3777378 or NZ_CP016278_1_683529_685577 | -
3-hydroxy-5-methylhex-4-enoyl-CoA hydro-lyase | H2O + (2E)-5-Methylhexa-2,4-dienoyl-CoA ⇌ 3-Hydroxy-5-methylhex-4-enoyl-CoA | cytosol | 4.2.1.17 | NZ_CP016278_1_3775399_3777378 or NZ_CP016278_1_683529_685577 | -
3-hydroxy-5-methylhex-4-enoyl-CoA:NAD+ oxidoreductase | NAD + 3-Hydroxy-5-methylhex-4-enoyl-CoA ⇌ H+ + NADH + 5-Methyl-3-oxo-4-hexenoyl-CoA | cytosol | 1.1.1.35 | NZ_CP016278_1_3775333_3777411 or NZ_CP016278_1_683472_685577 | -
3-hydroxyacyl-CoA dehydratase (3-hydroxyoctadecanoyl-CoA) | (S)-3-Hydroxyoctadecanoyl-CoA ⇌ H2O + (2E)-Octadecenoyl-CoA | cytosol | 4.2.1.17 | NZ_CP016278_1_3775399_3777378 or NZ_CP016278_1_683529_685577 | -
fatty-acid-CoA ligase (decanoate transport via vectoral Co-A coupling) | ATP [cytosol] + CoA [cytosol] + H+ [extracellular space] + Decanoate [extracellular space] → PPi [cytosol] + 2 H+ [cytosol] + AMP [cytosol] + Decanoyl-CoA [cytosol] | several | 6.2.1.3 | NZ_CP016278_1_2692444_2694141 or NZ_CP016278_1_3506630_3508318 | -
fatty-acid-CoA ligase (dodecanoate transport via vectoral Co-A coupling) | ATP [cytosol] + CoA [cytosol] + H+ [extracellular space] + ddca [extracellular space] → PPi [cytosol] + 2 H+ [cytosol] + AMP [cytosol] + Lauroyl-CoA [cytosol] | several | 6.2.1.3 | NZ_CP016278_1_2692444_2694141 or NZ_CP016278_1_3506630_3508318 | -
fatty-acid-CoA ligase (tetradecanoate transport via vectoral Co-A coupling) | ATP [cytosol] + CoA [cytosol] + H+ [extracellular space] + Myristic acid [extracellular space] → PPi [cytosol] + 2 H+ [cytosol] + AMP [cytosol] + Myristoyl-CoA [cytosol] | several | 6.2.1.3 | NZ_CP016278_1_2692444_2694141 or NZ_CP016278_1_3506630_3508318 | -
fatty-acid-CoA ligase (tetradecenoate transport via vectoral Co-A coupling) | ATP [cytosol] + CoA [cytosol] + H+ [extracellular space] + tetradecenoate [extracellular space] → PPi [cytosol] + H+ [cytosol] + AMP [cytosol] + Tetradecenoyl-CoA [cytosol] | several | 6.2.1.3 | NZ_CP016278_1_2692444_2694141 or NZ_CP016278_1_3506630_3508318 | -
tetradecenoyl-coa cis-trans isomerization | Tetradecenoyl-CoA → H+ + (2E)-Tetradecenoyl-CoA | cytosol | 5.3.3.8 | NZ_CP016278_1_3775399_3777378 or NZ_CP016278_1_683529_685577 | -
fatty-acid-CoA ligase (hexadecanoate transport via vectoral Co-A coupling) | ATP [cytosol] + CoA [cytosol] + H+ [extracellular space] + Palmitate [extracellular space] → PPi [cytosol] + 2 H+ [cytosol] + AMP [cytosol] + Palmitoyl-CoA [cytosol] | several | 6.2.1.3 | NZ_CP016278_1_2692444_2694141 or NZ_CP016278_1_3506630_3508318 | -
fatty-acid-CoA ligase (hexadecenoate transport via vectoral Co-A coupling) | ATP [cytosol] + CoA [cytosol] + H+ [extracellular space] + hexadecenoate [extracellular space] → PPi [cytosol] + H+ [cytosol] + AMP [cytosol] + Hexadecenoyl-CoA [cytosol] | several | 6.2.1.3 | NZ_CP016278_1_2692444_2694141 or NZ_CP016278_1_3506630_3508318 | -
hexadecenoyl-coa cis-trans isomerization | Hexadecenoyl-CoA → H+ + (2E)-Hexadecenoyl-CoA | cytosol | 5.3.3.8 | NZ_CP016278_1_3775399_3777378 or NZ_CP016278_1_683529_685577 | -
fatty-acid-CoA ligase (octadecanoate transport via vectoral Co-A coupling) | ATP [cytosol] + CoA [cytosol] + H+ [extracellular space] + ocdca [extracellular space] → PPi [cytosol] + 2 H+ [cytosol] + AMP [cytosol] + strcoa [cytosol] | several | 6.2.1.3 | NZ_CP016278_1_2692444_2694141 or NZ_CP016278_1_3506630_3508318 | -
fatty-acid-CoA ligase (octadecenoate transport via vectoral Co-A coupling) | ATP [cytosol] + CoA [cytosol] + H+ [extracellular space] + octadecenoate [extracellular space] → PPi [cytosol] + H+ [cytosol] + AMP [cytosol] + Octadecenoyl-CoA [cytosol] | several | 6.2.1.3 | NZ_CP016278_1_2692444_2694141 or NZ_CP016278_1_3506630_3508318 | -
Octadecenoyl-coa cis-trans isomerization | Octadecenoyl-CoA → (2E)-Octadecenoyl-CoA | cytosol | 5.3.3.8 | NZ_CP016278_1_3775399_3777378 or NZ_CP016278_1_683529_685577 | -
fatty-acid-CoA ligase (hexanoate transport via vectoral Co-A coupling) | ATP [cytosol] + CoA [cytosol] + H+ [extracellular space] + Hexanoate [extracellular space] → PPi [cytosol] + 2 H+ [cytosol] + AMP [cytosol] + Hexanoyl-CoA [cytosol] | several | 6.2.1.3 | NZ_CP016278_1_2692444_2694141 or NZ_CP016278_1_3506630_3508318 | -
fatty-acid-CoA ligase (octanoate transport via vectoral Co-A coupling) | ATP [cytosol] + CoA [cytosol] + H+ [extracellular space] + octanoate [extracellular space] → PPi [cytosol] + 2 H+ [cytosol] + AMP [cytosol] + Octanoyl-CoA [cytosol] | several | 6.2.1.3 | NZ_CP016278_1_2692444_2694141 or NZ_CP016278_1_3506630_3508318 | -
3-hydroxyacyl-CoA dehydrogenase (3-oxooctadecanoyl-CoA) | NAD + (S)-3-Hydroxyoctadecanoyl-CoA → H+ + NADH + 3-Oxostearoyl-CoA | cytosol | 1.1.1.35 | NZ_CP016278_1_3775333_3777411 or NZ_CP016278_1_683472_685577 | -
3-ketoacyl-CoA thiolase | CoA + 3-Oxostearoyl-CoA → H+ + Acetyl-CoA + Palmitoyl-CoA | cytosol | 2.3.1.9, 2.3.1.16 | NZ_CP016278_1_1199735_1200904 or NZ_CP016278_1_824498_825670 | -
octanoyl-CoA ligase | ATP + CoA + octanoate → PPi + H+ + AMP + Octanoyl-CoA | cytosol | 6.2.1.3 | NZ_CP016278_1_2692444_2694141 or NZ_CP016278_1_3506630_3508318 | -
fatty-acid--CoA ligase (octadecynoate) | ATP + CoA + octadecynoate → PPi + AMP + Octadecynoyl-CoA | cytosol | 6.2.1.3 | NZ_CP016278_1_2692444_2694141 or NZ_CP016278_1_3506630_3508318 | -
acyl-coenzyme A ligase | ATP + CoA + ocdca → PPi + H+ + AMP + strcoa | cytosol | 6.2.1.3 | NZ_CP016278_1_2692444_2694141 or NZ_CP016278_1_3506630_3508318 | -
acyl-coenzyme A ligase | ATP + CoA + ddca → PPi + H+ + AMP + Lauroyl-CoA | cytosol | 6.2.1.3 | NZ_CP016278_1_2692444_2694141 or NZ_CP016278_1_3506630_3508318 | -
fatty-acid--CoA ligase (decanoate), peroxisomal | ATP + CoA + Decanoate → PPi + H+ + AMP + Decanoyl-CoA | cytosol | 6.2.1.3 | NZ_CP016278_1_2692444_2694141 or NZ_CP016278_1_3506630_3508318 | -
fatty-acid--CoA ligase (Iso-C16:1) | ATP + CoA + Fatty acid (Iso-C16:1) ⇌ PPi + H+ + AMP + Iso-C16:1 CoA | cytosol | 6.2.1.3 | NZ_CP016278_1_2692444_2694141 or NZ_CP016278_1_3506630_3508318 | -
fatty-acid--CoA ligase (anteiso-C17:1) | ATP + CoA + Fatty acid (Anteiso-C17:1) ⇌ PPi + H+ + AMP + Anteiso-C17:1 CoA | cytosol | 6.2.1.3 | NZ_CP016278_1_2692444_2694141 or NZ_CP016278_1_3506630_3508318 | -
fatty-acid--CoA ligase (Iso-C17:1) | ATP + CoA + Fatty acid (Iso-C17:1) ⇌ PPi + H+ + AMP + Iso-C17:1 CoA | cytosol | 6.2.1.3 | NZ_CP016278_1_2692444_2694141 or NZ_CP016278_1_3506630_3508318 | -
fatty-acid--CoA ligase (Iso-C14:0) | ATP + CoA + fa1 → PPi + AMP + Iso-C14:0 CoA | cytosol | 6.2.1.3 | NZ_CP016278_1_2692444_2694141 or NZ_CP016278_1_3506630_3508318 | -
fatty-acid--CoA ligase (anteiso-C15:0) | ATP + CoA + fa4 → PPi + AMP + Anteiso-C15:0 CoA | cytosol | 6.2.1.3 | NZ_CP016278_1_2692444_2694141 or NZ_CP016278_1_3506630_3508318 | -
fatty-acid--CoA ligase (Iso-C15:0) | ATP + CoA + fa3 → PPi + AMP + Iso-C15:0 CoA | cytosol | 6.2.1.3 | NZ_CP016278_1_2692444_2694141 or NZ_CP016278_1_3506630_3508318 | -
fatty-acid--CoA ligase (Iso-C16:0) | ATP + CoA + fa6 → PPi + AMP + Iso-C16:0 CoA | cytosol | 6.2.1.3 | NZ_CP016278_1_2692444_2694141 or NZ_CP016278_1_3506630_3508318 | -
fatty-acid--CoA ligase (Iso-C17:0) | ATP + CoA + fa11 → PPi + AMP + Iso-C17:0 CoA | cytosol | 6.2.1.3 | NZ_CP016278_1_2692444_2694141 or NZ_CP016278_1_3506630_3508318 | -
acyl coa transferase (c18:1(c9)) | ATP + CoA + Oleate → PPi + H+ + AMP + cis-octadec-9-enoyl-coa | cytosol | 6.2.1.3 | NZ_CP016278_1_2692444_2694141 or NZ_CP016278_1_3506630_3508318 | -
3-Hydroxy-2-methylpropanoate:NAD+ oxidoreductase | NAD + (2R)-3-hydroxy-2-methylpropanoate ⇌ H+ + NADH + (2S)-2-methyl-3-oxopropanoate | cytosol | 1.1.1.35 | NZ_CP016278_1_3775333_3777411 or NZ_CP016278_1_683472_685577 or NZ_CP016278_1_1116333_1117208 | -

Subsystem: oleate beta-oxidation